Nucleotides in an organism or community that the file does not name
Subsystem of SRR9205690.asm1 (Gibbons-Lab/2021_microbiome_course_data), a genome-scale metabolic model of an organism or community that the file does not name. It holds 5 reactions and 2 genes.
The model file names no subsystems; reactions are grouped by the subsystem or pathway that their identifiers have in BiGG, VMH, KEGG or MetaCyc, so a group may be only a fragment of its pathway.

1. Adenylate kinase (d form) (ADKd)
   DAMP + DATP ⇌ 2 DADP  (cytosol)
   Genes: k141_62_351

2. 3'-Phospho-5'-adenylyl sulfate 3'-phosphohydrolase (BPNT2), EC 3.1.3.7
   H2O + 3'-Phosphoadenylyl sulfate → Adenosine 5'-phosphosulfate + Phosphate  (cytosol)
   Genes: k141_15_34

3. Adenylate kinase (CPK1)
   CMP + CTP ⇌ 2 CDP  (cytosol)
   Genes: k141_62_351

4. Adenylate kinase (CYTK2_1)
   CTP + DCMP ⇌ CDP + DCDP  (cytosol)
   Genes: k141_62_351

5. Sulfate adenylyltransferase (SADT), EC 2.7.7.4
   ATP + H+ + Sulfate → Adenosine 5'-phosphosulfate + Diphosphate  (cytosol)

Genes: k141_62_351, k141_15_34